Clostridium_acetobutylicum_ATCC_824_SEED_model (MartinsMednis/ModeRator), a genome-scale metabolic model of Clostridium acetobutylicum ATCC 824: subsystems with one or two reactions
The model file names no subsystems; reactions are grouped by the subsystem or pathway that their identifiers have in BiGG, VMH, KEGG or MetaCyc, so a group may be only a fragment of its pathway.

glycerol degradation V
- Phosphoenolpyruvate + Glycerone <-> Pyruvate + Glycerone-phosphate in the cytosol. Phosphoenolpyruvate:glycerone phosphotransferase (EC 2.7.1.121), encoded by peg.1974 and peg.3216.

L-leucine degradation I
- NAD + CoA + 4MOP <-> NADH + CO2 + Isovaleryl-CoA in the cytosol. 4-Methyl-2-oxopentanoate:NAD+ oxidoreductase (EC 1.2.1.25), encoded by GAP FILLING.

Tropane, piperidine and pyridine alkaloid biosynthesis
- 2-Aminoadipate 6-semialdehyde -> H2O + H+ + delta1-Piperideine-6-L-carboxylate in the cytosol. 2-Aminoadipate 6-semialdehyde (EC 1.4.1.18), spontaneous (no gene).

aminopropanol phosphate biosynthesis II
- H+ + L-2-Amino-acetoacetate -> CO2 + Aminoacetone in the cytosol. L-2-amino-3-oxobutanoate decarboxylation (spontaneous), spontaneous (no gene).

superpathway of phospholipid biosynthesis I (bacteria)
- Glycerol-3-phosphate + strcoa -> CoA + 1-octadecanoyl-sn-glycerol 3-phosphate in the cytosol. stearoyl-glycerol-3-phosphate O-acyltransferase (EC 2.3.1.15), encoded by peg.1901 and peg.2643.

beta-Alanine metabolism
- L-Aspartate + H+ -> CO2 + beta-Alanine in the cytosol. L-Aspartate 1-carboxy-lyase (EC 4.1.1.11), encoded by peg.3047.
- ATP + beta-Alanine + Pantoate -> PPi + AMP + PAN in the cytosol. (R)-Pantoate:beta-alanine ligase (AMP-forming) (EC 6.3.2.1), encoded by peg.3046.

superpathway of histidine, purine, and pyrimidine biosynthesis
- S-Dihydroorotate + Ubiquinone-8 -> Orotate + Ubiquinol-8 in the cytosol. dihydoorotic acid dehydrogenase (quinone8) (EC 1.3.3.1), encoded by peg.2786 and peg.2787.

Naphthalene degradation
- Fumarate + 2-Methylnaphthalene -> Naphthyl-2-methyl-succinic acid in the cytosol. rxn04712 (EC 4.1.99.-), encoded by (peg.3031) or (peg.865).

superpathway of chorismate metabolism
- H2O + GTP -> Formate + H+ + 7,8-Dihydroneopterin 3'-triphosphate in the cytosol. GTP 7,8-8,9-dihydrolase (EC 3.5.4.16), encoded by peg.3738.

L-lysine biosynthesis I
- Pyruvate + L-Aspartate4-semialdehyde -> 2 H2O + H+ + Dihydrodipicolinate in the cytosol. L-Aspartate-4-semialdehyde hydro-lyase (adding pyruvate and (EC 4.2.1.52), encoded by (peg.2522) or (peg.3712).

(aminomethyl)phosphonate degradation
- H2O + PPi -> 2 Phosphate + 2 H+ in the cytosol. Pyrophosphate phosphohydrolase (EC 3.6.1.1), encoded by peg.2285.

Biosynthesis of siderophore group nonribosomal peptides
- H2O + Isochorismate -> Pyruvate + 2,3-Dihydroxy-2,3-dihydrobenzoate in the cytosol. Isochorismate pyruvate-hydrolase (EC 3.3.2.1), encoded by peg.3582.
- Isochorismate -> Pyruvate + SALC in the cytosol. rxn04454 (EC 4.1.99.-), encoded by (peg.3031) or (peg.865).

ophiobolin F biosynthesis
- Isopentenyldiphosphate + Geranylgeranyl diphosphate -> PPi + pendp in the cytosol. GGTT (EC 2.5.1.81), encoded by peg.2228.

glycerol degradation I
- Glycerol [cytosol] <-> Glycerol [extracellular]. glycerol transport in/out via diffusion reversible, encoded by (peg.1477) or (peg.935).

rubber biosynthesis
- Isopentenyldiphosphate + Farnesyldiphosphate -> PPi + trans,trans,cis-Geranylgeranyl diphosphate in the cytosol. Farnesyl diphosphate:Isopentenyl diphosphate farnesyl transferase (EC 2.5.1.-), encoded by (peg.1589) or (peg.1945).

enterobacterial common antigen biosynthesis
- UDP-N-acetylglucosamine + Undecaprenylphosphate <-> UMP + Undecaprenyl diphospho N-acetyl-glucosamine in the cytosol. UDP-N-acetylglucosamine:undecaprenylphosphate N-acetylglucosamine -1-phosphate transferase (EC 2.7.8.33), encoded by peg.3007.

Glycerolipid metabolism
- NAD + Glycerol <-> NADH + H+ + D-Glyceraldehyde in the cytosol. Glycerol:NAD+ oxidoreductase (EC 1.1.1.1), encoded by (peg.160) or (peg.34).
- ATP + Glycerol <-> ADP + Glycerol-3-phosphate in the cytosol. ATP:glycerol 3-phosphotransferase (EC 2.7.1.30), encoded by peg.1479.

Lipopolysaccharide biosynthesis
- Sedoheptulose7-phosphate <-> D-Glycero-D-manno-heptose7-phosphate in the cytosol. sedoheptulose 7-phosphate isomerase (EC 5.-.-.-), encoded by peg.3183.

molybdenum cofactor biosynthesis
- H2O [cytosol] + ATP [cytosol] + Molybdate [extracellular] -> ADP [cytosol] + Phosphate [cytosol] + H+ [cytosol] + Molybdate [cytosol]. molybdate transport via ABC system (EC 3.6.3.29, 3.A.1.8.-), encoded by peg.422 and peg.450 and peg.451.

superoxide radicals degradation
- 2 O2- -> O2 + H2O2 in the cytosol. Superoxide:superoxide oxidoreductase (EC 1.15.1.1), encoded by peg.2705.

S-adenosyl-L-methionine cycle I
- S-Ribosylhomocysteine <-> Homocysteine + 4-5-dihydroxy-2-3-pentanedione in the cytosol. S-(5-deoxy-D-ribos-5-yl)-L-homocysteine homocysteine-lyase (EC 4.4.1.21), encoded by peg.3073.

Taurine and hypotaurine metabolism
- Phosphate + Acetyl-CoA + H+ <-> CoA + Acetylphosphate in the cytosol. Acetyl-CoA:orthophosphate acetyltransferase (EC 2.3.1.8), encoded by peg.1897.
- ATP + Acetate + H+ <-> ADP + Acetylphosphate in the cytosol. ATP:acetate phosphotransferase (EC 2.7.2.1), encoded by peg.1898.

Sulfur metabolism
- FAD + AMP + Sulfite <-> APS + FADH2 in the cytosol. AMP,sulfite:(FAD) oxidoreductase (EC 1.8.99.2), encoded by peg.278 and peg.279.

poly(ribitol phosphate) wall teichoic acid biosynthesis I (B. subtilis)
- UDP-N-acetyl-D-mannosamine + Undecaprenyl diphospho N-acetyl-glucosamine <-> UDP + N-Acetyl-beta-D-mannosaminyl-1,4-N-acetyl-D- glucosaminyldiphosphoundecaprenol in the cytosol. UDP-N-acetyl-D-mannosamine:N-acetyl-beta-D- (EC 2.4.1.187), encoded by peg.2462.

sedoheptulose bisphosphate bypass
- ATP + Sedoheptulose7-phosphate <-> ADP + Sedoheptulose 1,7-bisphosphate in the cytosol. ATP:Sedoheptulose 7-phosphate 1-phosphotransferase (EC 2.7.1.11), encoded by peg.686.

ATP biosynthesis
- ADP [cytosol] + Phosphate [cytosol] + 4 H+ [extracellular] <-> H2O [cytosol] + ATP [cytosol] + 3 H+ [cytosol]. ATP synthase (four protons for one ATP) (EC 3.6.3.14), encoded by peg.2996 and peg.2997 and peg.2998 and peg.2999 and peg.3000 and peg.3001 and peg.3002 and peg.3003.

Benzoate degradation
- NADP + (S)-3-Hydroxybutyryl-CoA <-> NADPH + H+ + Acetoacetyl-CoA in the cytosol. (S)-3-Hydroxybutanoyl-CoA:NADP+ oxidoreductase (EC 1.1.1.157), encoded by peg.2843.